Generic genome-scale metabolic model of Homo sapiens (saracardoso/Metabolic_Models): Keratan sulfate degradation
Organism: Homo sapiens
76 reactions and 13 genes.

1. HMR_7373, EC 3.2.1.51
   H2O + keratan sulfate I -> 6-deoxy-L-galactose + keratan sulfate I, degradation product 1  (extracellular)
   Genes: FUCA2 or FUCA1

2. HMR_7375, EC 3.2.1.51
   H2O + keratan sulfate I -> 6-deoxy-L-galactose + keratan sulfate I, degradation product 1  (lysosome)
   Genes: FUCA2 or FUCA1

3. HMR_7376, EC 3.5.1.26
   H2O + keratan sulfate I, degradation product 1 -> [protein]-L-asparagine + keratan sulfate I, degradation product 2  (lysosome)
   Genes: AGA

4. HMR_7377, EC 3.2.1.96
   H2O + keratan sulfate I, degradation product 2 -> keratan sulfate I, degradation product 3 + N-acetylglucosamine  (lysosome)
   Genes: ENGASE

5. HMR_7378, EC 3.1.6.4, 3.2.1.18, 3.2.1.23, 3.4.16.5
   H2O + keratan sulfate I, degradation product 3 -> keratan sulfate I, degradation product 4 + N-acetylneuraminate  (lysosome)
   Genes: CTSA and GALNS and GLB1 and NEU1

6. HMR_7379, EC 3.1.6.4, 3.2.1.18, 3.2.1.23, 3.4.16.5
   H2O + keratan sulfate I, degradation product 4 -> H+ + keratan sulfate I, degradation product 5 + sulfate  (lysosome)
   Genes: CTSA and GALNS and GLB1 and NEU1

7. HMR_7380, EC 3.1.6.4, 3.2.1.18, 3.2.1.23, 3.4.16.5
   2 H2O + keratan sulfate I, degradation product 5 -> 2 galactose + keratan sulfate I, degradation product 6  (lysosome)
   Genes: CTSA and GALNS and GLB1 and NEU1

8. HMR_7381, EC 3.1.6.14
   H2O + keratan sulfate I, degradation product 6 -> H+ + keratan sulfate I, degradation product 7 + sulfate  (lysosome)
   Genes: GNS

9. HMR_7383, EC 3.2.1.52
   2 H2O + keratan sulfate I, degradation product 7 -> keratan sulfate I, degradation product 8 + 2 N-acetylglucosamine  (lysosome)
   Genes: HEXB or HEXD or HEXA

10. HMR_7384, EC 3.1.6.4, 3.2.1.18, 3.2.1.23, 3.4.16.5
   H2O + keratan sulfate I, degradation product 8 -> galactose + keratan sulfate I, degradation product 9  (lysosome)
   Genes: CTSA and GALNS and GLB1 and NEU1

11. HMR_7385, EC 3.1.6.14
   H2O + keratan sulfate I, degradation product 9 -> H+ + keratan sulfate I, degradation product 10 + sulfate  (lysosome)
   Genes: GNS

12. HMR_7386, EC 3.2.1.52
   H2O + keratan sulfate I, degradation product 10 -> keratan sulfate I, degradation product 11 + N-acetylglucosamine  (lysosome)
   Genes: HEXB or HEXD or HEXA

13. HMR_7388, EC 3.1.6.4, 3.2.1.18, 3.2.1.23, 3.4.16.5
   H2O + keratan sulfate I, degradation product 11 -> galactose + keratan sulfate I, degradation product 12  (lysosome)
   Genes: CTSA and GALNS and GLB1 and NEU1

14. HMR_7389, EC 3.1.6.14
   H2O + keratan sulfate I, degradation product 12 -> H+ + keratan sulfate I, degradation product 13 + sulfate  (lysosome)
   Genes: GNS

15. HMR_7390, EC 3.2.1.52
   H2O + keratan sulfate I, degradation product 13 -> keratan sulfate I, degradation product 14 + N-acetylglucosamine  (lysosome)
   Genes: HEXB or HEXD or HEXA

16. HMR_7392, EC 3.1.6.4, 3.2.1.18, 3.2.1.23, 3.4.16.5
   H2O + keratan sulfate I, degradation product 14 -> galactose + keratan sulfate I, degradation product 15  (lysosome)
   Genes: CTSA and GALNS and GLB1 and NEU1

17. HMR_7393, EC 3.1.6.14
   H2O + keratan sulfate I, degradation product 15 -> H+ + keratan sulfate I, degradation product 16 + sulfate  (lysosome)
   Genes: GNS

18. HMR_7394, EC 3.2.1.52
   H2O + keratan sulfate I, degradation product 16 -> keratan sulfate I, degradation product 17 + N-acetylglucosamine  (lysosome)
   Genes: HEXB or HEXD or HEXA

19. HMR_7396, EC 3.1.6.4, 3.2.1.18, 3.2.1.23, 3.4.16.5
   H2O + keratan sulfate I, degradation product 17 -> galactose + keratan sulfate I, degradation product 18  (lysosome)
   Genes: CTSA and GALNS and GLB1 and NEU1

20. HMR_7397, EC 3.1.6.14
   H2O + keratan sulfate I, degradation product 18 -> H+ + keratan sulfate I, degradation product 19 + sulfate  (lysosome)
   Genes: GNS

21. HMR_7399, EC 3.2.1.52
   H2O + keratan sulfate I, degradation product 19 -> keratan sulfate I, degradation product 20 + N-acetylglucosamine  (lysosome)
   Genes: HEXB or HEXD or HEXA

22. HMR_7400, EC 3.1.6.4, 3.2.1.18, 3.2.1.23, 3.4.16.5
   H2O + keratan sulfate I, degradation product 20 -> galactose + keratan sulfate I, degradation product 21  (lysosome)
   Genes: CTSA and GALNS and GLB1 and NEU1

23. HMR_7401, EC 3.1.6.14
   H2O + keratan sulfate I, degradation product 21 -> H+ + keratan sulfate I, degradation product 22 + sulfate  (lysosome)
   Genes: GNS

24. HMR_7402, EC 3.2.1.52
   H2O + keratan sulfate I, degradation product 22 -> keratan sulfate I, degradation product 23 + N-acetylglucosamine  (lysosome)
   Genes: HEXB or HEXD or HEXA

25. HMR_7404, EC 3.1.6.4, 3.2.1.18, 3.2.1.23, 3.4.16.5
   H2O + keratan sulfate I, degradation product 23 -> galactose + keratan sulfate I, degradation product 24  (lysosome)
   Genes: CTSA and GALNS and GLB1 and NEU1

26. HMR_7405, EC 3.1.6.14
   H2O + keratan sulfate I, degradation product 24 -> H+ + keratan sulfate I, degradation product 25 + sulfate  (lysosome)
   Genes: GNS

27. HMR_7406, EC 3.2.1.52
   H2O + keratan sulfate I, degradation product 25 -> keratan sulfate I, degradation product 26 + N-acetylglucosamine  (lysosome)
   Genes: HEXB or HEXD or HEXA

28. HMR_7408, EC 3.1.6.4, 3.2.1.18, 3.2.1.23, 3.4.16.5
   H2O + keratan sulfate I, degradation product 26 -> galactose + keratan sulfate I, degradation product 27  (lysosome)
   Genes: CTSA and GALNS and GLB1 and NEU1

29. HMR_7409, EC 3.1.6.14
   H2O + keratan sulfate I, degradation product 27 -> H+ + keratan sulfate I, degradation product 28 + sulfate  (lysosome)
   Genes: GNS

30. HMR_7410, EC 3.2.1.52
   H2O + keratan sulfate I, degradation product 28 -> keratan sulfate I, degradation product 29 + N-acetylglucosamine  (lysosome)
   Genes: HEXB or HEXD or HEXA

31. HMR_7412, EC 3.1.6.4, 3.2.1.18, 3.2.1.23, 3.4.16.5
   H2O + keratan sulfate I, degradation product 29 -> galactose + keratan sulfate I, degradation product 30  (lysosome)
   Genes: CTSA and GALNS and GLB1 and NEU1

32. HMR_7413, EC 3.1.6.14
   H2O + keratan sulfate I, degradation product 30 -> H+ + keratan sulfate I, degradation product 31 + sulfate  (lysosome)
   Genes: GNS

33. HMR_7414, EC 3.2.1.52
   H2O + keratan sulfate I, degradation product 31 -> keratan sulfate I, degradation product 32 + N-acetylglucosamine  (lysosome)
   Genes: HEXB or HEXD or HEXA

34. HMR_7416, EC 3.1.6.4, 3.2.1.18, 3.2.1.23, 3.4.16.5
   H2O + keratan sulfate I, degradation product 32 -> galactose + keratan sulfate I, degradation product 33  (lysosome)
   Genes: CTSA and GALNS and GLB1 and NEU1

35. HMR_7417, EC 3.1.6.14
   H2O + keratan sulfate I, degradation product 33 -> H+ + keratan sulfate I, degradation product 34 + sulfate  (lysosome)
   Genes: GNS

36. HMR_7419, EC 3.2.1.52
   H2O + keratan sulfate I, degradation product 34 -> keratan sulfate I, degradation product 35 + N-acetylglucosamine  (lysosome)
   Genes: HEXB or HEXD or HEXA

37. HMR_7420, EC 3.1.6.4, 3.2.1.18, 3.2.1.23, 3.4.16.5
   H2O + keratan sulfate I, degradation product 35 -> galactose + keratan sulfate I, degradation product 36  (lysosome)
   Genes: CTSA and GALNS and GLB1 and NEU1

38. HMR_7421, EC 3.1.6.14
   H2O + keratan sulfate I, degradation product 36 -> H+ + keratan sulfate I, degradation product 37 + sulfate  (lysosome)
   Genes: GNS

39. HMR_7422, EC 3.2.1.52
   H2O + keratan sulfate I, degradation product 37 -> keratan sulfate I, degradation product 38 + N-acetylglucosamine  (lysosome)
   Genes: HEXB or HEXD or HEXA

40. HMR_7424, EC 3.1.6.4, 3.2.1.18, 3.2.1.23, 3.4.16.5
   H2O + keratan sulfate I, degradation product 38 -> galactose + keratan sulfate I, degradation product 39  (lysosome)
   Genes: CTSA and GALNS and GLB1 and NEU1

41. HMR_7425, EC 3.2.1.52
   H2O + keratan sulfate I, degradation product 39 -> keratan sulfate I, degradation product 40 + N-acetylglucosamine  (lysosome)
   Genes: HEXB or HEXD or HEXA

42. HMR_7426, EC 3.1.6.4, 3.2.1.18, 3.2.1.23, 3.4.16.5
   H2O + keratan sulfate I, degradation product 40 -> galactose + keratan sulfate I, degradation product 41  (lysosome)
   Genes: CTSA and GALNS and GLB1 and NEU1

43. HMR_7427, EC 3.2.1.52
   H2O + keratan sulfate I, degradation product 41 -> (alpha-D-mannosyl)2-beta-D-mannosyl-N-acetylglucosamine + N-acetylglucosamine  (lysosome)
   Genes: HEXB or HEXD or HEXA

44. HMR_7423, EC 3.2.1.52
   2 H2O + keratan sulfate I, degradation product 36 -> H+ + keratan sulfate I, degradation product 38 + N-acetylglucosamine + sulfate  (lysosome)
   Genes: HEXB or HEXD or HEXA

45. HMR_7418, EC 3.2.1.52
   2 H2O + keratan sulfate I, degradation product 33 -> H+ + keratan sulfate I, degradation product 35 + N-acetylglucosamine + sulfate  (lysosome)
   Genes: HEXB or HEXD or HEXA

46. HMR_7415, EC 3.2.1.52
   2 H2O + keratan sulfate I, degradation product 30 -> H+ + keratan sulfate I, degradation product 32 + N-acetylglucosamine + sulfate  (lysosome)
   Genes: HEXB or HEXD or HEXA

47. HMR_7411, EC 3.2.1.52
   2 H2O + keratan sulfate I, degradation product 27 -> H+ + keratan sulfate I, degradation product 29 + N-acetylglucosamine + sulfate  (lysosome)
   Genes: HEXB or HEXD or HEXA

48. HMR_7407, EC 3.2.1.52
   2 H2O + keratan sulfate I, degradation product 24 -> H+ + keratan sulfate I, degradation product 26 + N-acetylglucosamine + sulfate  (lysosome)
   Genes: HEXB or HEXD or HEXA

49. HMR_7403, EC 3.2.1.52
   2 H2O + keratan sulfate I, degradation product 21 -> H+ + keratan sulfate I, degradation product 23 + N-acetylglucosamine + sulfate  (lysosome)
   Genes: HEXB or HEXD or HEXA

50. HMR_7398, EC 3.2.1.52
   2 H2O + keratan sulfate I, degradation product 18 -> H+ + keratan sulfate I, degradation product 20 + N-acetylglucosamine + sulfate  (lysosome)
   Genes: HEXB or HEXD or HEXA

51. HMR_7395, EC 3.2.1.52
   2 H2O + keratan sulfate I, degradation product 15 -> H+ + keratan sulfate I, degradation product 17 + N-acetylglucosamine + sulfate  (lysosome)
   Genes: HEXB or HEXD or HEXA

52. HMR_7391, EC 3.2.1.52
   2 H2O + keratan sulfate I, degradation product 12 -> H+ + keratan sulfate I, degradation product 14 + N-acetylglucosamine + sulfate  (lysosome)
   Genes: HEXB or HEXD or HEXA

53. HMR_7387, EC 3.2.1.52
   2 H2O + keratan sulfate I, degradation product 9 -> H+ + keratan sulfate I, degradation product 11 + N-acetylglucosamine + sulfate  (lysosome)
   Genes: HEXB or HEXD or HEXA

54. HMR_7382, EC 3.2.1.52
   3 H2O + keratan sulfate I, degradation product 6 -> H+ + keratan sulfate I, degradation product 8 + 2 N-acetylglucosamine + sulfate  (lysosome)
   Genes: HEXB or HEXD or HEXA

55. HMR_7455, EC 3.1.6.4, 3.2.1.18, 3.2.1.23, 3.4.16.5
   H2O + keratan sulfate II (core 2-linked) -> keratan sulfate II (core 2-linked), degradation product 1 + N-acetylneuraminate  (lysosome)
   Genes: CTSA and GALNS and GLB1 and NEU1

56. HMR_7456, EC 3.1.6.4, 3.2.1.18, 3.2.1.23, 3.4.16.5
   H2O + keratan sulfate II (core 2-linked), degradation product 1 -> H+ + keratan sulfate II (core 2-linked), degradation product 2 + sulfate  (lysosome)
   Genes: CTSA and GALNS and GLB1 and NEU1

57. HMR_7457, EC 3.1.6.4, 3.2.1.18, 3.2.1.23, 3.4.16.5
   2 H2O + keratan sulfate II (core 2-linked), degradation product 2 -> 2 galactose + keratan sulfate II (core 2-linked), degradation product 3  (lysosome)
   Genes: CTSA and GALNS and GLB1 and NEU1

58. HMR_7458, EC 3.1.6.14
   H2O + keratan sulfate II (core 2-linked), degradation product 3 -> H+ + keratan sulfate II (core 2-linked), degradation product 4 + sulfate  (lysosome)
   Genes: GNS

59. HMR_7460, EC 3.2.1.52
   H2O + keratan sulfate II (core 2-linked), degradation product 4 -> keratan sulfate II (core 2-linked), degradation product 5 + N-acetylglucosamine  (lysosome)
   Genes: HEXB or HEXD or HEXA

60. HMR_7461, EC 3.1.6.4, 3.2.1.18, 3.2.1.23, 3.4.16.5
   H2O + keratan sulfate II (core 2-linked), degradation product 5 -> galactose + keratan sulfate II (core 2-linked), degradation product 6  (lysosome)
   Genes: CTSA and GALNS and GLB1 and NEU1

61. HMR_7462, EC 3.2.1.52
   2 H2O + keratan sulfate II (core 2-linked), degradation product 6 -> H+ + keratan sulfate II (core 2-linked), degradation product 8 + N-acetylglucosamine + sulfate  (lysosome)
   Genes: HEXB or HEXD or HEXA

62. HMR_7465, EC 3.1.6.4, 3.2.1.18, 3.2.1.23, 3.4.16.5
   H2O + keratan sulfate II (core 2-linked), degradation product 8 -> galactose + keratan sulfate II (core 2-linked), degradation product 9  (lysosome)
   Genes: CTSA and GALNS and GLB1 and NEU1

63. HMR_7466, EC 3.2.1.52
   H2O + keratan sulfate II (core 2-linked), degradation product 9 -> F1alpha + N-acetylglucosamine  (lysosome)
   Genes: HEXB or HEXD or HEXA

64. HMR_7467, EC 3.1.6.4, 3.2.1.18, 3.2.1.23, 3.4.16.5
   F1alpha + H2O -> core 6 + galactose  (lysosome)
   Genes: CTSA and GALNS and GLB1 and NEU1

65. HMR_7468
   core 6 + H2O -> N-acetylglucosamine + Tn-antigen  (lysosome)

66. Alpha-N-Acetylgalactosaminidase (HMR_7469), EC 3.2.1.49
   H+ + Tn-antigen + UDP -> [protein]-L-serine + UDP-N-acetyl-D-galactosamine  (lysosome)
   Genes: NAGA

67. N-Acetylgalactosaminidase, Alpha- (NAGA2ly), EC 3.2.1.49
   H+ + Tn-antigen + UDP -> UDP-N-acetyl-D-galactosamine + Protein-Linked Serine Or Threonine Residue (O-Glycosylation Site)  (lysosome)
   Genes: NAGA
   Evidence: PMID 2174888, 2551294

68. HMR_7463, EC 3.1.6.14
   H2O + keratan sulfate II (core 2-linked), degradation product 6 -> H+ + keratan sulfate II (core 2-linked), degradation product 7 + sulfate  (lysosome)
   Genes: GNS

69. HMR_7464, EC 3.2.1.52
   H2O + keratan sulfate II (core 2-linked), degradation product 7 -> keratan sulfate II (core 2-linked), degradation product 8 + N-acetylglucosamine  (lysosome)
   Genes: HEXB or HEXD or HEXA

70. HMR_7459, EC 3.2.1.52
   2 H2O + keratan sulfate II (core 2-linked), degradation product 3 -> H+ + keratan sulfate II (core 2-linked), degradation product 5 + N-acetylglucosamine + sulfate  (lysosome)
   Genes: HEXB or HEXD or HEXA

71. HMR_7484, EC 3.1.6.4, 3.2.1.18, 3.2.1.23, 3.4.16.5
   H2O + keratan sulfate II (core 4-linked) -> keratan sulfate II (core 4-linked), degradation product 1 + N-acetylneuraminate  (lysosome)
   Genes: CTSA and GALNS and GLB1 and NEU1

72. HMR_7485, EC 3.1.6.4, 3.2.1.18, 3.2.1.23, 3.4.16.5
   H2O + keratan sulfate II (core 4-linked), degradation product 1 -> H+ + keratan sulfate II (core 4-linked), degradation product 2 + sulfate  (lysosome)
   Genes: CTSA and GALNS and GLB1 and NEU1

73. HMR_7486, EC 3.1.6.4, 3.2.1.18, 3.2.1.23, 3.4.16.5
   2 H2O + keratan sulfate II (core 4-linked), degradation product 2 -> 2 galactose + keratan sulfate II (core 4-linked), degradation product 3  (lysosome)
   Genes: CTSA and GALNS and GLB1 and NEU1

74. HMR_7487, EC 3.1.6.14
   H2O + keratan sulfate II (core 4-linked), degradation product 3 -> H+ + keratan sulfate II (core 4-linked), degradation product 4 + sulfate  (lysosome)
   Genes: GNS

75. HMR_7489, EC 3.2.1.52
   2 H2O + keratan sulfate II (core 4-linked), degradation product 4 -> keratan sulfate II (core 2-linked), degradation product 5 + 2 N-acetylglucosamine  (lysosome)
   Genes: HEXB or HEXD or HEXA

76. HMR_7488, EC 3.2.1.52
   3 H2O + keratan sulfate II (core 4-linked), degradation product 3 -> H+ + keratan sulfate II (core 2-linked), degradation product 5 + 2 N-acetylglucosamine + sulfate  (lysosome)
   Genes: HEXB or HEXD or HEXA

Genes: FUCA2, FUCA1, AGA, ENGASE, CTSA, GALNS, GLB1, NEU1, GNS, HEXB, HEXD, HEXA, NAGA